One subsystem of AGORA2 Clostridium perfringens CPE str F4969, a genome-scale metabolic model of Clostridium perfringens CPE str F4969, version 2.01: 18 reactions and 27 genes.

- L-aspartate + H2O + O2 -> Hydrogen peroxide + Ammonium + Oxaloacetate in the cytosol. L-aspartate oxidase (EC 1.4.3.16), encoded by WP_004457580.1 or AC5_RS02215. MetaNetX MNXR81763.
- L-aspartate + Fumarate -> H+ + Iminoaspartate + Succinate in the cytosol. L-aspartate oxidase (EC 1.4.3.16), no gene assigned.
- Dihydroxyacetone phosphate + Iminoaspartate -> 2 H2O + phosphate + quinolinate(2-) in the cytosol. quinolinate synthase (EC 4.1.99.-), encoded by AC5_RS02220. MetaNetX MNXR84092.
- 2 H+ + 5-Phospho-alpha-D-ribose 1-diphosphate + quinolinate(2-) -> CO2 + Nicotinate D-ribonucleotide + Diphosphate in the cytosol. Nicotinate-Nucleotide Diphosphorylase (Carboxylating) (EC 2.4.2.19), encoded by AC5_RS02210 or (AC5_RS03760 or I6G60_RS14780 [WP_004457565.1] or AC5_RS02545). Rhea 12736; KEGG R03348; MetaNetX MNXR101980.
- ATP + H+ + Nicotinate D-ribonucleotide -> Deamino-NAD+ + Diphosphate in the cytosol. Nicotinate-Nucleotide Adenylyltransferase (EC 2.7.7.1, 2.7.7.18), encoded by AC5_RS02935 or (AC5_RS04760 or WP_003457862.1) or AC5_RS02935. Rhea 22863; KEGG R03005; MetaNetX MNXR101978.
- ATP + Deamino-NAD+ + Ammonium -> AMP + H+ + NAD+ + Diphosphate in the cytosol. NAD synthase (nh3) (EC 6.3.1.5, 6.3.5.1), encoded by AC5_RS12550 or WP_003468505.1. Rhea 21191; KEGG R00189; MetaNetX MNXR101897.
- ATP + Deamino-NAD+ + L-glutamine + H2O -> AMP + L-glutamate + H+ + NAD+ + Diphosphate in the cytosol. NAD Synthase (Glutamine-Hydrolysing) (EC 6.3.5.1), encoded by AC5_RS12550 or WP_003468505.1. Rhea 24387; KEGG R00257; MetaNetX MNXR97678.
- 5,6-Dimethylbenzimidazole + Nicotinate D-ribonucleotide -> N1-(5-Phospho-alpha-D-ribosyl)-5,6-dimethylbenzimidazole + H+ + Nicotinate in the cytosol. Nicotinate-nucleotide dimethylbenzimidazole phosphoribosyltransferase (EC 2.4.2.21), encoded by WP_003448848.1 or AC5_RS12430. MetaNetX MNXR3837.
- H+ + Nicotinate + 5-Phospho-alpha-D-ribose 1-diphosphate -> Nicotinate D-ribonucleotide + Diphosphate in the cytosol. NAPRTase (EC 2.4.2.11), encoded by WP_003467366.1 or AC5_RS04245. MetaNetX MNXR101910.
- H2O + Nicotinate D-ribonucleotide -> Nicotinate D-ribonucleoside + phosphate in the cytosol. Nicotinate D-Ribonucleotide Phosphohydrolase (EC 3.1.3.-, 3.1.3.5), encoded by AC5_RS09390 or AC5_RS09395. Rhea 30938; KEGG R03346; MetaNetX MNXR102027.
- H+ + Nicotinate + alpha-D-Ribose 1-phosphate <-> Nicotinate D-ribonucleoside + phosphate in the cytosol. nucleotide phosphatase (EC 2.4.2.1), encoded by (AC5_RS02200 or AC5_RS05765 or AC5_RS15060) or (deoD [WP_003470332.1] or WP_003455435.1 or I6G60_RS02520 [WP_003456857.1]). MetaNetX MNXR3856.
- L-aspartate + O2 -> Hydrogen peroxide + H+ + Iminoaspartate in the cytosol. L-aspartate oxidase (EC 1.4.3.16), encoded by WP_004457580.1 or AC5_RS02215. MetaNetX MNXR81767.
- ATP + NAD+ -> ADP + H+ + NADP+ in the cytosol. NAD Kinase (EC 2.7.1.23), encoded by AC5_RS10710. Rhea 18632; KEGG R00104; MetaNetX MNXR101882.
- dTTP + NAD+ -> dTDP + H+ + NADP+ in the cytosol. NAD kinase (dTTP) (EC 2.7.1.23), encoded by AC5_RS10710. MetaNetX MNXR94325.
- ATP + H+ + NMN -> NAD+ + Diphosphate in the cytosol. nicotinamide-nucleotide adenylyltransferase (EC 2.7.7.1, 2.7.7.18), encoded by (AC5_RS04760 or WP_003457862.1) or AC5_RS02935. Rhea 21363; KEGG R00137; MetaNetX MNXR95841.
- ADP + H+ + NMN -> ATP + N-Ribosylnicotinamide in the cytosol. NMN phosphatase (EC 3.1.3.2), encoded by AC5_RS11165. MetaNetX MNXR4644.
- phosphate + N-Ribosylnicotinamide <-> H+ + Nicotinamide + alpha-D-Ribose 1-phosphate in the cytosol. Purine-Nucleoside Phosphorylase (EC 2.4.2.-, 2.4.2.1), encoded by (AC5_RS02200 or AC5_RS05765 or AC5_RS15060) or (WP_003455435.1 or I6G60_RS02520 [WP_003456857.1] or deoD [WP_003470332.1]). KEGG R02294; MetaNetX MNXR103048.
- H2O + Nicotinamide -> Nicotinate + Ammonium in the cytosol. nicotinamidase (EC 3.5.1.19), encoded by AC5_RS11305. MetaNetX MNXR83458.

Subsystem: NAD metabolism